Vitamin B6 metabolism in Escherichia coli 96 0427
Subsystem of AGORA2 Escherichia coli 96 0427, a genome-scale metabolic model of Escherichia coli 96 0427, version 2.01. It holds 15 reactions and 21 genes.

1. Erythrose 4-phosphate dehydrogenase, EC 1.2.1.72
   D-Erythrose 4-phosphate + H2O + NAD+ <=> 4-Phospho-D-erythronate + 2 H+ + NADH  (cytosol)
   Genes: (BB96_RS15380 or BB96_RS13390) or (WP_000218480.1 or BB96_RS07405)

2. Erythronate 4-phosphate (4per) dehydrogenase, EC 1.1.1.290
   4-Phospho-D-erythronate + NAD+ <=> H+ + NADH + 2-Oxo-3-hydroxy-4-phosphobutanoate  (cytosol)
   Genes: 1005411.3.3049_3.peg

3. O-Phospho-4-hydroxy-L-threonine:2-oxoglutarate aminotransferase, EC 2.6.1.52
   L-glutamate + 2-Oxo-3-hydroxy-4-phosphobutanoate <=> 2-Oxoglutarate + O-Phospho-4-hydroxy-L-threonine  (cytosol)
   Genes: 1005411.3.1098.peg

4. 4-Hydroxy-L-threonine synthase, EC 4.2.3.1
   H2O + O-Phospho-4-hydroxy-L-threonine => 4-Hydroxy-L-threonine + phosphate  (cytosol)
   Genes: WP_000781063.1 or BB96_RS00090

5. NAD-dependent threonine 4-phosphate dehydrogenase, EC 1.1.1.262
   NAD+ + O-Phospho-4-hydroxy-L-threonine <=> 2-Amino-3-oxo-4-phosphonooxybutyrate + H+ + NADH  (cytosol)
   Genes: 1005411.3.128_6.peg

6. 4-hydroxythreonine-4-phosphate dehydrogenase, EC 1.1.1.262
   2-Amino-3-oxo-4-phosphonooxybutyrate + H+ => 3-Amino-2-oxopropyl phosphate + CO2  (cytosol)
   Genes: BB96_RS24035 or WP_000241259.1

7. pyridoxine 5-phosphate synthase, EC 2.6.99.2
   3-Amino-2-oxopropyl phosphate + 1-deoxy-D-xylulose 5-phosphate => 2 H2O + H+ + Pyridoxine 5-phosphate + phosphate  (cytosol)
   Genes: 1005411.3.3347.peg

8. Pyridoxine 5-Phosphate Oxidase, EC 1.4.3.5
   O2 + Pyridoxine 5-phosphate => Hydrogen peroxide + Pyridoxal 5-phosphate  (cytosol)
   Genes: 1005411.3.2232.peg

9. Pyridoxal 5-Phosphate Phosphatase, EC 3.1.3.74
   H2O + Pyridoxal 5-phosphate => phosphate + Pyridoxal  (cytosol)
   Genes: 1005411.3.900_16.peg

10. Pyridoxal Kinase, EC 2.7.1.35
   ATP + Pyridoxal => ADP + H+ + Pyridoxal 5-phosphate  (cytosol)
   Genes: 1005411.3.2230_11.peg or 1005411.3.3200_11.peg

11. pyridoxine 5-phosphate oxidase (anaerboic, EC 1.4.3.5
   NAD+ + Pyridoxine 5-phosphate => H+ + NADH + Pyridoxal 5-phosphate  (cytosol)

12. 4-(phosphonooxy)threonine:NAD oxidoreductase
   NAD+ + O-Phospho-4-hydroxy-L-threonine <=> 3-Amino-2-oxopropyl phosphate + CO2 + NADH  (cytosol)
   Genes: BB96_RS24035 or WP_000241259.1

13. Pyridoxamine Kinase, EC 2.7.1.35
   ATP + Pyridoxamine => ADP + H+ + Pyridoxamine 5-phosphate  (cytosol)
   Genes: (BB96_RS09730 or BB96_RS14085) or (BB96_RS00095 or WP_000241671.1)

14. Pyridoxamine 5-Phosphate Oxidase, EC 1.4.3.5
   H2O + O2 + Pyridoxamine 5-phosphate => Hydrogen peroxide + Ammonium + Pyridoxal 5-phosphate  (cytosol)
   Genes: BB96_RS14075

15. Pyridoxine Kinase, EC 2.7.1.35
   ATP + Pyridoxine => ADP + H+ + Pyridoxine 5-phosphate  (cytosol)
   Genes: (BB96_RS14085 or BB96_RS09730) or (WP_000241671.1 or BB96_RS00095)